Xylene degradation in Staphylococcus lugdunensis
Subsystem of 28035.9 (emmamglass/PATHGENN), a genome-scale metabolic model of Staphylococcus lugdunensis. It holds 3 reactions and 3 genes.
The model file names no subsystems; reactions are grouped by the subsystem or pathway that their identifiers have in BiGG, VMH, KEGG or MetaCyc, so a group may be only a fragment of its pathway.
Gene identifiers with a prefix, such as slg:SLGD_00480, appear to be sequence matches in KEGG and can belong to other species.

1. 4-Methylcatechol:oxygen 2,3-oxidoreductase(decyclizing) (rxn03607_c), EC 1.13.11.2
   O2 + 4-Methylcatechol => 2-Hydroxy-5-methyl-cis,cis-muconic semialdehyde + H+  (cytosol)
   Genes: slg:SLGD_00480 or slg:SLGD_01709

2. 3-Methylcatechol:oxygen 2,3-oxidoreductase(decyclizing) (rxn02861_c), EC 1.13.11.2
   O2 + 3-Methylcatechol => 2-Hydroxy-6-oxo-hept-2,4-dienoate + H+  (cytosol)
   Genes: slg:SLGD_00480 or slg:SLGD_01709

3. 2-Hydroxy-5-Methyl-Cis,Cis-Muconate 2-Oxo-5-Methyl-Cis-Muconate Isomerase (rxn03690_c), EC 5.3.2.-
   2-Hydroxy-5-methyl-cis,cis-muconate <=> 2-Oxo-5-methyl-cis-muconate  (cytosol)
   Genes: sln:SLUG_15360

Genes: slg:SLGD_00480, slg:SLGD_01709, sln:SLUG_15360